Biosynthesis of siderophore group nonribosomal peptides in Pseudomonas aeruginosa UCBPP-PA14
Subsystem of iPau21_Payne2021 (morganskim2/GEMCM_2026), a genome-scale metabolic model of Pseudomonas aeruginosa UCBPP-PA14. It holds 10 reactions and 18 genes.

1. L-ornithine 5-monooxygenase, EC 1.14.13.195
   NADPH + O2 + Ornithine -> (2S)-2-azaniumyl-5-(hydroxyamino)pentanoate + H2O + NADP  (default)
   Genes: pvdA [PA14_33810]
   KEGG R10789
   Note: *DDP 2/17/20 - replaced rPY00216 with seed rxn42682. Same reaction *PY 04/17/14 Added for pyoverdine I synthesis (virulence factor). Implemented from Metacyc (https://bit.ly/2pd5GJV). Gene is also known as pvdA.

2. hydroxy-L-ornithine formylase
   (2S)-2-azaniumyl-5-(hydroxyamino)pentanoate + 10-Formyltetrahydrofolate -> N5-formyl-N5-hydroxy-L-ornithine + Tetrahydrofolate  (default)
   Genes: pvdF [PA14_33700]
   Note: *PY 04/17/14 Added for pyoverdine I synthesis (virulence factor). Implemented from Metacyc (https://bit.ly/2pd5GJV). Gene is also known as pvdF.

3. ferribactin synthase complex
   2 N5-formyl-N5-hydroxy-L-ornithine + L-Glutamate + L-Lysine + L-Arginine + 2 L-Serine + L-Tyrosine + 2 L-Threonine + L-2,4-Diaminobutyrate -> ferribactin + 12 H2O + 2 H+  (default)
   Genes: pvdD [PA14_33650] and pvdJ [PA14_33630] and PA14_33610 and pvdL [PA14_33280]
   Note: *PY 04/17/14 Added for pyoverdine I synthesis (virulence factor). Implemented from Metacyc (https://bit.ly/2MHmmm6). Genes are also known as pvdD, pvdJ, pvdI, and pvdL, respectively.The actual sequential steps are quite involved. Please see the Metacyc link for full details on what is currently known about pyoverdine synthesis.

4. maturation of pyoverdine I
   ferribactin + O2 -> pyoverdine + H2O  (default)
   Genes: pvdE [PA14_33690]
   Note: *JAB 01/20/15 - added gene; PY 04/17/14 Added for pyoverdine I synthesis (virulence factor). Implemented from Metacyc (https://bit.ly/2MHmmm6). Currently, the final maturation step of pyoverdine is unknown. It is however known to take place in the periplasmic space. For more details, see the Metacyc link.

5. isochorismatase, EC 3.3.2.1
   H2O + Isochorismate -> Pyruvate + 2,3-Dihydroxy-2,3-dihydrobenzoate  (default)
   Genes: phzD2 [PA14_39925] or phzD1 [PA14_09450]
   KEGG R03037

6. isochorismate pyruvate lyase, EC 4.2.99.21
   Isochorismate -> Pyruvate + SALC  (default)
   Genes: pchB [PA14_09220]
   Evidence: PMID 7500944
   KEGG R06602
   Note: *PY 04/17/14 Added for salycilate synthesis (virulence factor). Taken from SEED master list, but is essentially rJB00210 from Burk. Gene is also called pchB.

7. pyochelin synthase complex, EC 6.2.1.61
   NADPH + S-Adenosyl-L-methionine + 2 L-Cysteine + SALC <-> 4 H2O + NADP + S-Adenosyl-homocysteine + Pyochelin  (default)
   Genes: pchD [PA14_09240] and pchE [PA14_09270] and pchF [PA14_09280] and pchG [PA14_09290]
   Note: *DDP 2/17/20 - replaced rPY00220 with seed rxn21407. Same reaction *PY 04/17/14 Added for pyochelin synthesis (virulence factor). Implemented from Metacyc (https://bit.ly/2pdtwWb). Genes are also called pchD, pchE, pchF, and pchG, respectively. Please see the Metacyc link for what is currently known about pyochelin synthesis. Compound name for pyochelin taken from SEED master list.

8. Dha production from EPch-like siderophore synthase complex
   NADPH + S-Adenosyl-L-methionine + L-Cysteine + SALC <-> Dihydroaeruginoic acid + 4 H2O + NADP + S-Adenosyl-homocysteine  (default)
   Genes: PA14_54910 and PA14_54930 and PA14_54940
   Note: *JAB 12/07/14 - second siderophore operon in PA14 highly similar to pyochelin operon in PAO1 and PA14, but final EPch synthesis prevented by mutations, resulting in high levels of Dha production - antifungal, antibacterial iron chelator; PY 04/17/14 Added for pyochelin synthesis (virulence factor). Implemented from Metacyc (https://bit.ly/2pflRqs). Genes are also called pchD, pchE, pchF, and pchG, respectively. Please see the Metacyc link for what is currently known about pyochelin synthesis. Compound name for pyochelin taken from SEED master list.

9. 2,3-dihydroxybenzoate adenylate synthase, EC 2.7.7.58
   ATP + 2,3-Dihydroxybenzoate <-> PPi + (2,3-Dihydroxybenzoyl)adenylate  (default)
   Rhea 20229, 20230; KEGG R01504; MetaNetX MNXR1543

10. enterochelin synthase, EC 6.3.2.14
   3 (2,3-Dihydroxybenzoyl)adenylate + 3 (L-Seryl)adenylate <-> 6 AMP + 9 H+ + Enterobactin  (default)
   Genes: pcpS [PA14_49340]

Genes: pchD, pchE, pchF, pchG, pvdA, phzD2, phzD1, pvdD, pvdJ, PA14_33610, pvdL, pcpS, pvdF, pchB, pvdE, PA14_54910, PA14_54930, PA14_54940